Butanoate metabolism in Escherichia coli (strain 'clone D i14')
Subsystem of Path2Models BMID000000142665, a genome-scale metabolic model of Escherichia coli (strain 'clone D i14'). It holds 19 reactions and 36 genes.
The model assigns no subsystems; reactions are grouped by the KEGG pathway of their KEGG reaction, so a group may be only a fragment of its pathway. Arrows are two-way because the pipeline did not curate directions.

1. Butanoyl-CoA:oxygen 2-oxidoreductase, EC 1.3.3.6, 1.3.8.1, 1.3.8.7, 1.3.99.-, 1.3.99.2, 1.3.99.3
   H(+) + crotonoyl-CoA(4-) + FADH2 <-> H(+) + butanoyl-CoA + FAD  (intracellular)
   Genes: i14_0351

2. butanal:NAD+ oxidoreductase (CoA-acylating), EC 1.2.1.10, 1.2.1.57
   H(+) + NADH(2-) + butanoyl-CoA <-> butanal + CoA + NAD(+)  (intracellular)
   Genes: i14_1537

3. (S)-3-Hydroxybutanoyl-CoA:NAD+ oxidoreductase, EC 1.1.1.157, 1.1.1.211, 1.1.1.35
   H(+) + NADH(2-) + acetoacetyl-CoA(4-) <-> (S)-3-hydroxybutanoyl-CoA(4-) + NAD(+)  (intracellular)
   Genes: i14_2683 or i14_4387 or i14_2276

4. (S)-3-Hydroxybutanoyl-CoA hydro-lyase, EC 4.2.1.-, 4.2.1.116, 4.2.1.17, 4.2.1.55
   H2O + crotonoyl-CoA(4-) <-> (S)-3-hydroxybutanoyl-CoA(4-)  (intracellular)
   Genes: i14_2683 or i14_4387

5. (S)-3-Hydroxybutanoyl-CoA 3-epimerase, EC 5.1.2.3
   (R)-3-hydroxybutanoyl-CoA(4-) <-> (S)-3-hydroxybutanoyl-CoA(4-)  (intracellular)
   Genes: i14_2683 or i14_4387

6. (S)-3-Hydroxybutanoyl-CoA:NADP+ oxidoreductase, EC 1.1.1.157, 1.1.1.35
   H(+) + acetoacetyl-CoA(4-) + NADPH <-> (S)-3-hydroxybutanoyl-CoA(4-) + NADP(+)  (intracellular)
   Genes: i14_2276 or i14_2683 or i14_4387

7. Succinate-semialdehyde:NADP+ oxidoreductase, EC 1.2.1.16, 1.2.1.79
   2 H(+) + succinate(2-) + NADPH <-> 4-oxobutanoate + H2O + NADP(+)  (intracellular)
   Genes: i14_2940

8. Succinate-semialdehyde:NAD+ oxidoreductase, EC 1.2.1.16, 1.2.1.24
   2 H(+) + NADH(2-) + succinate(2-) <-> 4-oxobutanoate + H2O + NAD(+)  (intracellular)
   Genes: i14_2940

9. Butanoyl-CoA:(acceptor) 2,3-oxidoreductase, EC 1.3.1.44, 1.3.8.1, 1.3.99.2
   H(+) + NADH(2-) + crotonoyl-CoA(4-) <-> butanoyl-CoA + NAD(+)  (intracellular)
   Genes: i14_0351

10. Butanoyl-CoA:acetate CoA-transferase, EC 2.8.3.8
   acetyl-CoA(4-) + butyrate <-> butanoyl-CoA + acetate  (intracellular)
   Genes: i14_2562 or i14_2563

11. Butanoate:CoA ligase (AMP-forming), EC 6.2.1.2, 6.2.1.30
   diphosphate(3-) + AMP + butanoyl-CoA <-> CoA + ATP + butyrate  (intracellular)
   Genes: i14_2562 or i14_2563

12. 4-aminobutanoate:2-oxoglutarate aminotransferase, EC 2.6.1.19
   4-oxobutanoate + L-glutamate <-> 4-aminobutanoate + 2-oxoglutarate  (intracellular)
   Genes: i14_2941

13. L-glutamate 1-carboxy-lyase (4-aminobutanoate-forming), EC 4.1.1.15, 4.1.1.19
   H(+) + L-glutamate <-> CO(2) + 4-aminobutanoate  (intracellular)
   Genes: i14_1744 or i14_3997

14. 4-aminobutyrate transaminase (pyruvate dependent), EC 2.6.1.-, 2.6.1.96
   4-oxobutanoate + L-alanine zwitterion <-> 4-aminobutanoate + pyruvate  (intracellular)
   Genes: i14_2941

15. pyruvate:pyruvate acetaldehydetransferase (decarboxylating), EC 2.2.1.6, 4.1.3.18
   H(+) + 2 pyruvate <-> CO(2) + 2-acetyllactate  (intracellular)
   Genes: i14_0085 or i14_0086 or i14_4187 or i14_4188 or i14_4281 or i14_4282

16. pyruvate:ferredoxin 2-oxidoreductase (CoA-acetylating), EC 1.2.7.-, 1.2.7.1
   H(+) + CO(2) + reduced ferredoxin + acetyl-CoA(4-) <-> CoA + oxidized ferredoxin + pyruvate  (intracellular)
   Genes: i14_0130 or i14_0131 or i14_0132 or i14_0872 or i14_0952 or i14_3560 or i14_4501 or i14_4620 or i14_1648

17. Acetyl-CoA:formate C-acetyltransferase, EC 1.97.1.4, 2.3.1.54
   CoA + pyruvate <-> acetyl-CoA(4-) + formate  (intracellular)
   Genes: i14_0872 or i14_0952 or i14_3560 or i14_4501 or i14_0130 or i14_0131 or i14_0132 or i14_4620

18. Acetyl-CoA:acetyl-CoA C-acetyltransferase, EC 2.3.1.16, 2.3.1.9
   CoA + acetoacetyl-CoA(4-) <-> 2 acetyl-CoA(4-)  (intracellular)
   Genes: i14_2565 or i14_3160

19. Succinate:ubiquinone oxidoreductase, EC 1.3.5.1
   succinate(2-) + Ubiquinone <-> Ubiquinol + fumarate(2-)  (intracellular)
   Genes: i14_0769 or i14_0770 or i14_0771 or i14_0772 or i14_4747 or i14_4748 or i14_4749 or i14_4750

Genes: i14_0351, i14_2683, i14_4387, i14_2276, i14_2565, i14_3160, i14_2940, i14_2941, i14_1744, i14_3997, i14_0085, i14_0086, i14_4187, i14_4188, i14_4281, i14_4282, i14_0872, i14_0952, i14_3560, i14_4501, i14_0130, i14_0131, i14_0132, i14_4620, i14_1537, i14_2562, i14_2563, i14_1648, i14_0769, i14_0770, i14_0771, i14_0772, i14_4747, i14_4748, i14_4749, i14_4750